AGORA2 Escherichia coli P0302293 6, a genome-scale metabolic model of Escherichia coli P0302293 6: subsystems with one or two reactions

- 3-hydroxypropanoyl-CoA(4-) <=> H2O + acryloyl-CoA(4-) in the cytosol. 3-Hydroxypropionyl-CoA hydro-lyase, encoded by ECP03022936_RS11780 or ECP03022936_RS04210.
Subsystem: Carbon fixation pathways in prokaryotes

- CoA + 3-Oxoadipyl-CoA => Acetyl-CoA + Succinyl-CoA in the cytosol. 3-oxoadipyl-CoA thiolase (EC 2.3.1.174), no gene assigned.
Subsystem: Benzoate degradation

- 4-nitrophenyl phosphate(2-) + H2O => H+ + phosphate + 4-Hydroxynitrobenzene, p-Nitrophenol in the cytosol. 4-Nitrophenyl phosphate phosphohydrolase (EC 3.1.3.1, 3.1.3.2, 3.1.3.41), encoded by ECP03022936_RS21835.
- Benzamide + H2O => benzoate + Ammonium in the cytosol. Acylamide aminohydrolase (EC 3.5.1.4), encoded by ECP03022936_RS22635.
Subsystem: Aminobenzoate degradation

- 4-Aminobutanal + H2O + NAD+ => 4-Aminobutanoate + 2 H+ + NADH in the cytosol. Aminobutyraldehyde Dehydrogenase (EC 1.2.1.-, 1.2.1.19, 1.2.1.3), encoded by ECP03022936_RS14580.
- L-aspartate + H+ => beta-alanine + CO2 in the cytosol. Aspartate 1-Decarboxylase (EC 4.1.1.11, 4.1.1.15), encoded by 1116076.3.130.peg.
Subsystem: Beta-alanine metabolism

- Benzamide [extracellular space] <=> Benzamide [periplasm]. Benzamide diffusion extracellular to periplasm, no gene assigned.
Subsystem: Transport, extracellular

- H2O + Isochorismate => 2,3-Dihydro-2,3-dihydroxybenzoate + Pyruvate in the cytosol. isochorismatase (EC 3.3.2.1), encoded by ECP03022936_RS20910.
- 2,3-Dihydro-2,3-dihydroxybenzoate + NAD+ <=> 2,3-Dihydroxybenzoate + H+ + NADH in the cytosol. 2,3-dihydro-2,3-dihydroxybenzoate dehydrogenase (EC 1.3.1.28), encoded by ECP03022936_RS20905.
Subsystem: Biosynthesis of siderophore group nonribosomal peptides

- dTTP + D-Glucose 1-phosphate + H+ => dTDP-glucose(2-) + Diphosphate in the cytosol. Glucose-1-Phosphate Thymidylyltransferase (EC 2.7.7.24), encoded by ECP03022936_RS04505 or ECP03022936_RS21930 or ECP03022936_RS13180.
- dTDP-glucose(2-) => dTDP-4-dehydro-6-deoxy-alpha-D-glucose(2-) + H2O in the cytosol. DTDPglucose 4, 6-Dehydratase (EC 4.2.1.46), encoded by ECP03022936_RS13235 or ECP03022936_RS04510 or ECP03022936_RS13170.
Subsystem: Nucleotide sugar metabolism

- H2O + Lactulose => D-Fructose + D-Galactose in the cytosol. B-galactosidase (Lactulose), encoded by 1116076.3.3485_12.peg or 1116076.3.387_12.peg.
Subsystem: Heparan sulfate degradation

- L-Glutamyl-tRNA(Glu) + H+ + NADPH => L-Glutamate 1-semialdehyde + NADP+ + tRNA (Glu) in the cytosol. glutamyl-tRNA reductase (EC 1.2.1.70), encoded by ECP03022936_RS17250.
- ATP + L-glutamate + tRNA (Glu) => AMP + L-Glutamyl-tRNA(Glu) + Diphosphate in the cytosol. Glutamyl-tRNA synthetase (EC 6.1.1.17), encoded by ECP03022936_RS11550.
Subsystem: tRNA Charging

- CO2 + H2O <=> H+ + Bicarbonate in the cytosol. Carboxylic Acid Dissociation (EC 4.2.1.1), encoded by ECP03022936_RS22030 or ECP03022936_RS23225.
Subsystem: Miscellaneous

- Isopentenyl diphosphate <=> Dimethylallyl diphosphate in the cytosol. Isopentenyl-Diphosphate D-Isomerase (EC 5.3.3.2), encoded by ECP03022936_RS09105.
Subsystem: Squalene and cholesterol synthesis

- H2O + Diphosphate => H+ + 2 phosphate in the cytosol. Inorganic Diphosphatase (EC 3.6.1.1), encoded by ECP03022936_RS02325.
Subsystem: Oxidative phosphorylation

- ATP + Lipoate <=> lipoyl-AMP(1-) + Diphosphate in the cytosol. RE1944 (EC 2.3.1.65), encoded by ECP03022936_RS30000 or ECP03022936_RS29995.
Subsystem: Lipoate metabolism

- ATP + H2O + Selenide => AMP + phosphate + Selenophosphate in the cytosol. Selenophosphate Synthase (EC 2.7.9.3), encoded by ECP03022936_RS14750.
Subsystem: Selenoamino acid metabolism

- Naphthyl-2-methyl-succinic acid + Succinyl-CoA <=> Naphthyl-2-methyl-succinyl-CoA + Succinate in the cytosol. Acetyl-CoA:acetoacetyl-CoA transferase, alpha subunit (EC 2.8.3.8) (EC 2.8.3.-), encoded by ECP03022936_RS15095 and ECP03022936_RS15095.
Subsystem: Naphthalene degradation